Enterococcus faecium 504 (maitevs/proyecto_redes): Membrane Lipid Metabolism
Organism: Enterococcus faecium 504
10 reactions and 6 genes.
The model file names no subsystems; reactions are grouped by the subsystem or pathway that their identifiers have in BiGG, VMH, KEGG or MetaCyc, so a group may be only a fragment of its pathway.

- (S)-3-hydroxybutanoyl-CoA(4-) <-> Crotonoyl-CoA(4-) + Water in the cytosol. 3-hydroxyacyl-CoA dehydratase (3-hydroxybutanoyl-CoA) (EC 4.2.1.150, 4.2.1.17, 4.2.1.55), encoded by WP_002376451.1.
- 2 Acetyl-CoA <-> Acetoacetyl-CoA + Coenzyme A in the cytosol. Acetyl Coenzyme A C-Acetyltransferase (EC 2.3.1.9), no gene assigned.
- 3S-Hydroxy-Octanoyl-CoA (n-C8:0 CoA) <-> Water + (2E)-Octenoyl-CoA (N-C8:0 CoA) in the cytosol. 3-hydroxyacyl-CoA dehydratase (3-hydroxyoctanoyl-CoA) (EC 4.2.1.17, 4.2.1.74), encoded by WP_002376451.1.
- 3-Hydroxy-Decanoyl Coenzyme A (N-C10:0 Coenzyme A) <-> 2E,Decanoyl Coenzyme A (N-C10:0 Coenzyme A) + Water in the cytosol. 3-hydroxyacyl-CoA dehydratase (3-hydroxydecanoyl-CoA) (EC 4.2.1.17, 4.2.1.74), encoded by WP_002376451.1.
- 3-Hydroxy-Lauroyl Coenzyme A <-> 2E,Lauroyl Coenzyme A + Water in the cytosol. 3-hydroxyacyl-CoA dehydratase (3-hydroxydodecanoyl-CoA) (EC 4.2.1.17, 4.2.1.74), encoded by WP_002376451.1.
- (S)-3-hydroxytetradecanoyl-CoA <-> Water + (2E)-tetradecenoyl-CoA (4-) in the cytosol. 3-hydroxyacyl-CoA dehydratase (3-hydroxytetradecanoyl-CoA) (EC 4.2.1.17, 4.2.1.74), encoded by WP_002376451.1.
- 3-hydroxyhexadecanoyl-CoA <-> Water + (2E)-Hexadecenoyl-CoA in the cytosol. 3-hydroxyacyl-CoA dehydratase (3-hydroxyhexadecanoyl-CoA) (EC 4.2.1.17, 4.2.1.74), encoded by WP_002376451.1.
- Acetyl-CoA + Acyl carrier protein <-> Acetyl-ACP + Coenzyme A in the cytosol. Acetyl Coenzyme A Acp Transacylase (EC 2.3.1.-, 2.3.1.179, 2.3.1.180), encoded by HMPREF1347_RS08090 and HMPREF1347_RS08070.
- Acetyl-ACP + Proton + Malonyl-[acyl-carrier protein] -> Acyl carrier protein + Acetoacetyl-ACP + Carbon dioxide in the cytosol. Beta-ketoacyl-ACP synthase (EC 2.3.1.-, 2.3.1.179, 2.3.1.180), encoded by HMPREF1347_RS08070 and HMPREF1347_RS08090.
- Acyl carrier protein + Malonyl-CoA <-> Coenzyme A + Malonyl-[acyl-carrier protein] in the cytosol. Malonyl Coenzyme A-Acp Transacylase (EC 2.3.1.-, 2.3.1.0, 2.3.1.39), encoded by WP_002287616.1 or HMPREF1347_RS07090 or HMPREF1347_RS08080.